One subsystem of BiGGr 562_30350, a genome-scale metabolic model of Escherichia coli (genome 562.30350): 38 reactions and 40 genes.
The model file names no subsystems; reactions are grouped by the subsystem or pathway that their identifiers have in BiGG, VMH, KEGG or MetaCyc, so a group may be only a fragment of its pathway.

reaction | equation | compartment | EC | gene rule | PMID
Murein D,D-endopeptidase (murein5px4p) (periplasm) | Two disacharide linked murein units, pentapeptide crosslinked tetrapeptide (A2pm->D-ala) (middle of chain) + H2O => Two linked disacharide pentapeptide and tetrapeptide murein units (uncrosslinked, middle of chain) | periplasm | - | FIEJCOKB_00533 or FIEJCOKB_01468 or FIEJCOKB_01658 or FIEJCOKB_01618 or FIEJCOKB_03606 or FIEJCOKB_02236 or FIEJCOKB_02038 | -
Murein D,D-endopeptidase (murein4px4px4p) (periplasm) | Three disacharide linked murein units (tetrapeptide crosslinked tetrapeptide (A2pm->D-ala) & tetrapeptide corsslinked tetrapeptide (A2pm->D-ala)) (middle of chain) + H2O => Three disacharide linked murein units (tetrapeptide crosslinked tetrapeptide (A2pm->D-ala), one uncrosslinked tetrapaptide) (middle of chain) | periplasm | - | FIEJCOKB_00533 or FIEJCOKB_01468 or FIEJCOKB_01658 or FIEJCOKB_03606 or FIEJCOKB_01618 or FIEJCOKB_02236 or FIEJCOKB_02038 | -
Murein lytic transglycosylase (murein4px4p4p) (periplasm) | Three disacharide linked murein units (tetrapeptide crosslinked tetrapeptide (A2pm->D-ala), one uncrosslinked tetrapaptide) (middle of chain) => N-Acetyl-D-glucosamine(anhydrous)N-Acetylmuramyl-tetrapeptide + Two disacharide linked murein units, tetrapeptide corsslinked tetrapeptide (A2pm->D-ala) (middle of chain) | periplasm | - | FIEJCOKB_04001 or FIEJCOKB_01034 or FIEJCOKB_01146 or FIEJCOKB_02692 or FIEJCOKB_00861 or FIEJCOKB_01269 or FIEJCOKB_03765 or FIEJCOKB_02821 | -
GlcNAc-anhMurNAc tetrapeptide transport in via proton symport (periplasm) | N-Acetyl-D-glucosamine(anhydrous)N-Acetylmuramyl-tetrapeptide [periplasm] + hydron [periplasm] => N-Acetyl-D-glucosamine(anhydrous)N-Acetylmuramyl-tetrapeptide [cytosol] + hydron [cytosol] | several | - | FIEJCOKB_03549 | -
N-Acetyl-D-glucosamine(anhydrous)N-Acetylmuramyl-tetrapeptide amidase | N-Acetyl-D-glucosamine(anhydrous)N-Acetylmuramyl-tetrapeptide + H2O => L-alanine-D-glutamate-meso-2,6-diaminoheptanedioate-D-alanine + N-Acetyl-D-glucosamine(anhydrous)N-Acetylmuramic acid | cytosol | - | FIEJCOKB_03880 | -
Tetrapeptide L,D-carboxypeptidase | L-alanine-D-glutamate-meso-2,6-diaminoheptanedioate-D-alanine + H2O => L-alanine-D-glutamate-meso-2,6-diaminoheptanedioate + D-alanine | cytosol | - | FIEJCOKB_02693 | -
L-alanyl-gamma-D-glutamyl-meso-diaminopimelate hydrolase | L-alanine-D-glutamate-meso-2,6-diaminoheptanedioate + H2O => meso-2,6-diaminopimelic acid dizwitterion + L-alanyl-D-glutamate(1-) | cytosol | - | FIEJCOKB_02448 | -
L-alanyl-gamma-glutamate epimerase | L-alanyl-D-glutamate(1-) <=> L-alanyl-L-glutamate(1-) | cytosol | 5.1.1.20 | FIEJCOKB_02449 | -
L-alanyl-gamma-L-glutamate peptidase | L-alanyl-L-glutamate(1-) + H2O => L-alanine + L-glutamate(1-) | cytosol | 3.4.13.18 | FIEJCOKB_03701 | -
UDP-N-acetylmuramate:L-alanyl-gamma-D-glutamyl-meso-diaminopimelate ligase | L-alanine-D-glutamate-meso-2,6-diaminoheptanedioate + ATP(4-) + UDP-N-acetyl-alpha-D-muramate(3-) => ADP(3-) + hydron + phosphate + UDP-N-acetyl-alpha-D-muramoyl-L-alanyl-D-gamma-glutamyl-meso-2,6-diaminoheptanedioate(4-) | cytosol | - | FIEJCOKB_04213 | -
UDP-N-acetylmuramate:L-alanyl-gamma-D-glutamyl-meso-diaminopimelate-D-alanine ligase | L-alanine-D-glutamate-meso-2,6-diaminoheptanedioate-D-alanine + ATP(4-) + UDP-N-acetyl-alpha-D-muramate(3-) => UDP-N-acetylmuramoyl-L-alanyl-D-gamma-glutamyl-meso-2,6-diaminopimelate-D-alanine + ADP(3-) + hydron + phosphate | cytosol | - | FIEJCOKB_04213 | -
UDP-N-acetylmuramoyl-L-alanyl-D-gamma-glutamyl-meso-2,6-diaminopimelate-D-alanine L,D-carboxypeptidase | UDP-N-acetylmuramoyl-L-alanyl-D-gamma-glutamyl-meso-2,6-diaminopimelate-D-alanine + H2O => D-alanine + UDP-N-acetyl-alpha-D-muramoyl-L-alanyl-D-gamma-glutamyl-meso-2,6-diaminoheptanedioate(4-) | cytosol | - | FIEJCOKB_02693 | -
N-Acetyl-D-glucosamine(anhydrous)N-Acetylmuramyl beta -1,4-N-acetylglucosaminidase | N-Acetyl-D-glucosamine(anhydrous)N-Acetylmuramic acid + H2O => N-acetyl-D-glucosamine + 1,6-anhydro-N-acetyl-beta-muramate | cytosol | - | FIEJCOKB_02811 | -
N-acetylglucosamine kinase | N-acetyl-D-glucosamine + ATP(4-) => N-acetyl-D-glucosamine 6-phosphate(2-) + ADP(3-) + hydron | cytosol | 2.7.1.59 | FIEJCOKB_02799 | -
1,6-anhydrous-N-Acetylmuramate kinase | 1,6-anhydro-N-acetyl-beta-muramate + ATP(4-) + H2O => N-acetyl-beta-muramate 6-phosphate + ADP(3-) + hydron | cytosol | - | FIEJCOKB_02250 | -
N-Acetyl-D-glucosamine(anhydrous)N-Acetylmuramyl-tetrapeptide L,D-carboxypeptidase | N-Acetyl-D-glucosamine(anhydrous)N-Acetylmuramyl-tetrapeptide + H2O => N-Acetyl-D-glucosamine(anhydrous)N-Acetylmuramyl-tripeptide + D-alanine | cytosol | - | FIEJCOKB_02693 | -
N-Acetyl-D-glucosamine(anhydrous)N-Acetylmuramyl-tripeptide amidase | N-Acetyl-D-glucosamine(anhydrous)N-Acetylmuramyl-tripeptide + H2O => L-alanine-D-glutamate-meso-2,6-diaminoheptanedioate + N-Acetyl-D-glucosamine(anhydrous)N-Acetylmuramic acid | cytosol | - | FIEJCOKB_03880 | -
N-Acetyl-D-glucosamine(anhydrous)N-Acetylmuramyl-tripeptide beta -1,4-N-acetylglucosaminidase | N-Acetyl-D-glucosamine(anhydrous)N-Acetylmuramyl-tripeptide + H2O => 1,6-anhydrous-N-Acetylmuramyl-tripeptide + N-acetyl-D-glucosamine | cytosol | - | FIEJCOKB_02811 | -
Anhydrous-N-Acetylmuramyl-tripeptide amidase | 1,6-anhydrous-N-Acetylmuramyl-tripeptide + H2O => L-alanine-D-glutamate-meso-2,6-diaminoheptanedioate + 1,6-anhydro-N-acetyl-beta-muramate | cytosol | - | FIEJCOKB_03880 | -
N-Acetyl-D-glucosamine(anhydrous)N-Acetylmuramyl-tetrapeptide beta -1,4-N-acetylglucosaminidase | N-Acetyl-D-glucosamine(anhydrous)N-Acetylmuramyl-tetrapeptide + H2O => 1,6-anhydrous-N-Acetylmuramyl-tetrapeptide + N-acetyl-D-glucosamine | cytosol | - | FIEJCOKB_02811 | -
Anhydrous-N-Acetylmuramyl-tetrapeptide L,D-carboxypeptidase | 1,6-anhydrous-N-Acetylmuramyl-tetrapeptide + H2O => 1,6-anhydrous-N-Acetylmuramyl-tripeptide + D-alanine | cytosol | - | FIEJCOKB_02693 | -
Anhydrous-N-Acetylmuramyl-tetrapeptide amidase | 1,6-anhydrous-N-Acetylmuramyl-tetrapeptide + H2O => L-alanine-D-glutamate-meso-2,6-diaminoheptanedioate-D-alanine + 1,6-anhydro-N-acetyl-beta-muramate | cytosol | - | FIEJCOKB_03880 | -
N-Acetyl-D-glucosamine(anhydrous)N-Acetylmuramyl-tetrapeptide amidase (periplasm) | N-Acetyl-D-glucosamine(anhydrous)N-Acetylmuramyl-tetrapeptide + H2O => L-alanine-D-glutamate-meso-2,6-diaminoheptanedioate-D-alanine + N-Acetyl-D-glucosamine(anhydrous)N-Acetylmuramic acid | periplasm | - | FIEJCOKB_00995 or FIEJCOKB_04282 or FIEJCOKB_01371 or FIEJCOKB_03134 | -
Tetrapeptide (LalaDgluMdapDala) transport via ABC system (periplasm) | L-alanine-D-glutamate-meso-2,6-diaminoheptanedioate-D-alanine [periplasm] + ATP(4-) [cytosol] + H2O [cytosol] => L-alanine-D-glutamate-meso-2,6-diaminoheptanedioate-D-alanine [cytosol] + ADP(3-) [cytosol] + hydron [cytosol] + phosphate [cytosol] | several | - | (FIEJCOKB_02598 and FIEJCOKB_02594 and FIEJCOKB_02597 and FIEJCOKB_02596 and FIEJCOKB_02595) or (FIEJCOKB_01616 and FIEJCOKB_01613 and FIEJCOKB_01615 and FIEJCOKB_01614) | -
Tetrapeptide L,D-carboxypeptidase (periplasm) | L-alanine-D-glutamate-meso-2,6-diaminoheptanedioate-D-alanine + H2O => L-alanine-D-glutamate-meso-2,6-diaminoheptanedioate + D-alanine | periplasm | - | FIEJCOKB_01618 | -
Tripeptide (LalaDgluMdap) transport via ABC system (periplasm) | L-alanine-D-glutamate-meso-2,6-diaminoheptanedioate [periplasm] + ATP(4-) [cytosol] + H2O [cytosol] => L-alanine-D-glutamate-meso-2,6-diaminoheptanedioate [cytosol] + ADP(3-) [cytosol] + hydron [cytosol] + phosphate [cytosol] | several | - | (FIEJCOKB_02596 and FIEJCOKB_02594 and FIEJCOKB_02597 and FIEJCOKB_02444 and FIEJCOKB_02595) or (FIEJCOKB_01616 and FIEJCOKB_01613 and FIEJCOKB_01615 and FIEJCOKB_01614) or (FIEJCOKB_02596 and FIEJCOKB_02594 and FIEJCOKB_02595 and FIEJCOKB_02597 and FIEJCOKB_02598) | -
GlcNAc-anhMurNAc transport in via proton symport (periplasm) | N-Acetyl-D-glucosamine(anhydrous)N-Acetylmuramic acid [periplasm] + hydron [periplasm] => N-Acetyl-D-glucosamine(anhydrous)N-Acetylmuramic acid [cytosol] + hydron [cytosol] | several | - | FIEJCOKB_03549 | -
N-Acetyl-D-glucosamine(anhydrous)N-Acetylmuramyl-tetrapeptide L,D-carboxypeptidase (periplasmic) | N-Acetyl-D-glucosamine(anhydrous)N-Acetylmuramyl-tetrapeptide + H2O => N-Acetyl-D-glucosamine(anhydrous)N-Acetylmuramyl-tripeptide + D-alanine | periplasm | - | FIEJCOKB_01618 | -
GlcNAc-anhMurNAc tripeptide transport in via proton symport (periplasm) | N-Acetyl-D-glucosamine(anhydrous)N-Acetylmuramyl-tripeptide [periplasm] + hydron [periplasm] => N-Acetyl-D-glucosamine(anhydrous)N-Acetylmuramyl-tripeptide [cytosol] + hydron [cytosol] | several | - | FIEJCOKB_03549 | -
N-Acetyl-D-glucosamine(anhydrous)N-Acetylmuramyl-tripeptide amidase (periplasm) | N-Acetyl-D-glucosamine(anhydrous)N-Acetylmuramyl-tripeptide + H2O => L-alanine-D-glutamate-meso-2,6-diaminoheptanedioate + N-Acetyl-D-glucosamine(anhydrous)N-Acetylmuramic acid | periplasm | - | FIEJCOKB_04282 or FIEJCOKB_01371 or FIEJCOKB_00995 or FIEJCOKB_03134 | -
Murein D,D-endopeptidase (murein4px4p) (periplasm) | Two disacharide linked murein units, tetrapeptide corsslinked tetrapeptide (A2pm->D-ala) (middle of chain) + H2O => Two linked disacharide tetrapeptide murein units (uncrosslinked, middle of chain) | periplasm | - | FIEJCOKB_00533 or FIEJCOKB_01468 or FIEJCOKB_01658 or FIEJCOKB_02236 or FIEJCOKB_02038 or FIEJCOKB_01618 or FIEJCOKB_03606 | -
Murein lytic transglycosylase (murein4p4p) (periplasm) | Two linked disacharide tetrapeptide murein units (uncrosslinked, middle of chain) => 2 N-Acetyl-D-glucosamine(anhydrous)N-Acetylmuramyl-tetrapeptide | periplasm | - | FIEJCOKB_00861 or FIEJCOKB_04001 or FIEJCOKB_01034 or FIEJCOKB_01146 or FIEJCOKB_02692 or FIEJCOKB_01269 or FIEJCOKB_03765 or FIEJCOKB_02821 | -
Murein D,D-endopeptidase (murein3px4p) (periplasm) | Two disacharide linked murein units, tripeptide crosslinked tetrapeptide (A2pm->D-ala) (middle of chain) + H2O => Two linked disacharide tetrapeptide and tripeptide murein units (uncrosslinked, middle of chain) | periplasm | - | FIEJCOKB_00533 or FIEJCOKB_01468 or FIEJCOKB_01658 or FIEJCOKB_02236 or FIEJCOKB_02038 or FIEJCOKB_01618 or FIEJCOKB_03606 | -
Murein lytic transglycosylase (murein4p3p) (periplasm) | Two linked disacharide tetrapeptide and tripeptide murein units (uncrosslinked, middle of chain) => N-Acetyl-D-glucosamine(anhydrous)N-Acetylmuramyl-tripeptide + N-Acetyl-D-glucosamine(anhydrous)N-Acetylmuramyl-tetrapeptide | periplasm | - | FIEJCOKB_00861 or FIEJCOKB_04001 or FIEJCOKB_01034 or FIEJCOKB_01146 or FIEJCOKB_02692 or FIEJCOKB_01269 or FIEJCOKB_03765 or FIEJCOKB_02821 | -
Murein L,D-endopeptidase (murein3px3p) (periplasm) | Two disacharide linked murein units, tripeptide crosslinked tripeptide (A2pm->A2pm) (middle of chain) + H2O => Two linked disacharide tripeptide murein units (uncrosslinked, middle of chain) | periplasm | - | FIEJCOKB_01468 | -
Murein lytic transglycosylase (murein3p3p) (periplasm) | Two linked disacharide tripeptide murein units (uncrosslinked, middle of chain) => 2 N-Acetyl-D-glucosamine(anhydrous)N-Acetylmuramyl-tripeptide | periplasm | - | FIEJCOKB_04001 or FIEJCOKB_01034 or FIEJCOKB_01146 or FIEJCOKB_02692 or FIEJCOKB_00861 or FIEJCOKB_01269 or FIEJCOKB_03765 or FIEJCOKB_02821 | -
Murein L,D-endopeptidase (murein5px3p) (periplasm) | Two disacharide linked murein units, pentapeptide corsslinked tripeptide (A2pm->A2pm) (middle of chain) + H2O => Two linked disacharide pentapeptide and tripeptide murein units (uncrosslinked, middle of chain) | periplasm | - | FIEJCOKB_01468 | -
D-alanine-D-alanine dipeptidase | D-alanyl-D-alanine zwitterion + H2O => 2 D-alanine | cytosol | 3.4.13.22 | GAP | -

Subsystem: Murein Recycling